Pseudomonas_aeruginosa_W16407_SEED_model (liaochen1988/Source_code_for_Pseudomonas_Metabolomics_Paper): Phenylpropanoid biosynthesis
Organism: Pseudomonas aeruginosa
5 reactions and 2 genes.
The model file names no subsystems; reactions are grouped by the subsystem or pathway that their identifiers have in BiGG, VMH, KEGG or MetaCyc, so a group may be only a fragment of its pathway.

- H2O + NAD + Sinapaldehyde <=> NADH + 2 H+ + Sinapate in the cytosol_0. sinapoyl aldehyde:NAD oxidoreductase (EC 1.2.1.68), encoded by fig|287.6633.peg.5462.
- H2O + NADP + Sinapaldehyde <=> NADPH + 2 H+ + Sinapate in the cytosol_0. sinapoyl aldehyde:NADP oxidoreductase (EC 1.2.1.68), encoded by fig|287.6633.peg.5462.
- H2O + NAD + Ferulaldehyde <=> NADH + 2 H+ + Ferulate in the cytosol_0. Coniferyl aldehyde:NAD oxidoreductase (EC 1.2.1.68), encoded by fig|287.6633.peg.5462.
- H2O + NADP + Ferulaldehyde <=> NADPH + 2 H+ + Ferulate in the cytosol_0. Coniferyl aldehyde:NADP oxidoreductase (EC 1.2.1.68), encoded by fig|287.6633.peg.5462.
- Quinate + Caffeoyl-CoA <=> CoA + Chlorogenate in the cytosol_0. Caffeoyl CoA quinate O 3 4 dihydroxycinnamoyltransferase (EC 2.3.1.133, 2.3.1.99, 3.1.2.-), encoded by fig|287.6633.peg.4705.